Model Exported from COBRA Toolbox (emilpaulitz/PCM): MetaCyc:glycolysis I (from glucose 6-phosphate)
Organism: an organism or community that the file does not name
30 reactions and 18 genes.

- Adenosine 5-diphosphate + Phosphoenolpyruvate + H+, proton -> Adenosine 5-triphosphate + Pyruvate in the chloroplast. Pyr kinase (EC 2.7.1.40), encoded by ATYo_0_1G39180 and ATYo_0_3G32130.
- H2O, water + Adenosine 5-triphosphate + Pyruvate -> Adenosine 5-monophosphate + Orthophosphate + Phosphoenolpyruvate + 2 H+, proton in the chloroplast. ATP:pyruvate,water phosphotransferase, no gene assigned. Evidence and GPR from Uniprot or BRENDA
- Adenosine 5-diphosphate + Phosphoenolpyruvate + H+, proton -> Adenosine 5-triphosphate + Pyruvate in the chloroplast. Pyr kinase (EC 2.7.1.40), encoded by ATYo_0_3G32130 and ATYo_0_5G51760.
- Adenosine 5-triphosphate + H+, proton + D-Fructose 6-phosphate -> Adenosine 5-diphosphate + Fructose 1,6-bisphosphate in the chloroplast. ATP:D-fructose-6-phosphate 1-phosphotransferase (EC 2.7.1.11), encoded by ATYo_0_2G21980.
- Adenosine 5-diphosphate + 3-Phospho-D-glyceroyl phosphate -> Adenosine 5-triphosphate + 3-Phosphoglycerate in the chloroplast. ATP:3-phospho-D-glycerate 1-phosphotransferase (reversible) (EC 2.7.2.3), encoded by ATYo_0_1G51650.
- Adenosine 5-triphosphate + H+, proton + D-Fructose 6-phosphate -> Adenosine 5-diphosphate + Fructose 1,6-bisphosphate in the chloroplast. ATP:D-fructose-6-phosphate 1-phosphotransferase (EC 2.7.1.11), encoded by ATYo_0_5G60240.
- Adenosine 5-diphosphate + 3-Phospho-D-glyceroyl phosphate -> Adenosine 5-triphosphate + 3-Phosphoglycerate in the chloroplast. ATP:3-phospho-D-glycerate 1-phosphotransferase (reversible) (EC 2.7.2.3), encoded by ATYo_0_3G21610.
- Adenosine 5-triphosphate + 3-Phosphoglycerate -> Adenosine 5-diphosphate + 3-Phospho-D-glyceroyl phosphate in the chloroplast. ATP:3-phospho-D-glycerate 1-phosphotransferase (EC 2.7.2.3), encoded by ATYo_0_1G51650.
- NADH + H+, proton + 3-Phospho-D-glyceroyl phosphate -> Orthophosphate + Glyceraldehyde 3-phosphate + NAD+ in the chloroplast. D-glyceraldehyde-3-phosphate:NAD+ oxidoreductase (phosphorylating) (reversible) (EC 1.2.1.12), encoded by ATYo_0_1G25310.
- Glyceraldehyde 3-phosphate -> glycerone phosphate in the chloroplast. D-glyceraldehyde-3-phosphate aldose-ketose-isomerase (EC 5.3.1.1), encoded by ATYo_0_2G20830.
- glycerone phosphate -> Glyceraldehyde 3-phosphate in the chloroplast. D-glyceraldehyde-3-phosphate aldose-ketose-isomerase (reversible) (EC 5.3.1.1), encoded by ATYo_0_2G20830.
- Orthophosphate + Glyceraldehyde 3-phosphate + NAD+ -> NADH + H+, proton + 3-Phospho-D-glyceroyl phosphate in the chloroplast. D-glyceraldehyde-3-phosphate:NAD+ oxidoreductase (phosphorylating) (EC 1.2.1.12), encoded by ATYo_0_1G25310.
- NADH + H+, proton + 3-Phospho-D-glyceroyl phosphate -> Orthophosphate + Glyceraldehyde 3-phosphate + NAD+ in the chloroplast. D-glyceraldehyde-3-phosphate:NAD+ oxidoreductase (phosphorylating) (reversible) (EC 1.2.1.12), encoded by ATYo_0_1G71650.
- Orthophosphate + Glyceraldehyde 3-phosphate + NAD+ -> NADH + H+, proton + 3-Phospho-D-glyceroyl phosphate in the chloroplast. D-glyceraldehyde-3-phosphate:NAD+ oxidoreductase (phosphorylating) (EC 1.2.1.12), encoded by ATYo_0_1G71650.
- 4 H+, proton + glycerone phosphate + Glyceraldehyde 3-phosphate -> Fructose 1,6-bisphosphate in the chloroplast. D-fructose-1,6-bisphosphate D-glyceraldehyde-3-phosphate-lyase (glycerone-phosphate-forming) (reversible) (EC 4.1.2.13), encoded by ATYo_0_2G10100.
- H2O, water + Fructose 1,6-bisphosphate -> Orthophosphate + 2 H+, proton + D-Fructose 6-phosphate in the chloroplast. D-Fructose-1,6-bisphosphate 1-phosphohydrolase (EC 3.1.3.11), encoded by ATYo_0_3G49160.
- 4 H+, proton + glycerone phosphate + Glyceraldehyde 3-phosphate -> Fructose 1,6-bisphosphate in the chloroplast. D-fructose-1,6-bisphosphate D-glyceraldehyde-3-phosphate-lyase (glycerone-phosphate-forming) (reversible) (EC 4.1.2.13), encoded by ATYo_0_2G21000.
- Fructose 1,6-bisphosphate -> 4 H+, proton + glycerone phosphate + Glyceraldehyde 3-phosphate in the chloroplast. D-fructose-1,6-bisphosphate D-glyceraldehyde-3-phosphate-lyase (glycerone-phosphate-forming) (EC 4.1.2.13), encoded by ATYo_0_2G10100.
- 4 H+, proton + glycerone phosphate + Glyceraldehyde 3-phosphate -> Fructose 1,6-bisphosphate in the chloroplast. D-fructose-1,6-bisphosphate D-glyceraldehyde-3-phosphate-lyase (glycerone-phosphate-forming) (reversible) (EC 4.1.2.13), encoded by ATYo_0_4G46330.
- Fructose 1,6-bisphosphate -> 4 H+, proton + glycerone phosphate + Glyceraldehyde 3-phosphate in the chloroplast. D-fructose-1,6-bisphosphate D-glyceraldehyde-3-phosphate-lyase (glycerone-phosphate-forming) (EC 4.1.2.13), encoded by ATYo_0_2G21000.
- Fructose 1,6-bisphosphate -> 4 H+, proton + glycerone phosphate + Glyceraldehyde 3-phosphate in the chloroplast. D-fructose-1,6-bisphosphate D-glyceraldehyde-3-phosphate-lyase (glycerone-phosphate-forming) (EC 4.1.2.13), encoded by ATYo_0_4G46330.
- D-Fructose 6-phosphate -> alpha-D-Glucose 6-phosphate in the chloroplast. alpha-D-Glucose 6-phosphate ketol-isomerase (reversible) (EC 5.3.1.9), encoded by ATYo_0_4G31890.
- alpha-D-Glucose 6-phosphate -> D-Fructose 6-phosphate in the chloroplast. alpha-D-Glucose 6-phosphate ketol-isomerase (EC 5.3.1.9), encoded by ATYo_0_4G31890.
- Adenosine 5-triphosphate + 3-Phosphoglycerate -> Adenosine 5-diphosphate + 3-Phospho-D-glyceroyl phosphate in the chloroplast. ATP:3-phospho-D-glycerate 1-phosphotransferase (EC 2.7.2.3), encoded by ATYo_0_3G21610.
- 3-Phosphoglycerate -> 2-Phosphoglycerate in the chloroplast. D-phosphoglycerate 2,3-phosphomutase (reversible) (EC 5.4.2.11), encoded by ATYo_0_1G30790.
- 2-Phosphoglycerate -> H2O, water + Phosphoenolpyruvate in the chloroplast. 2-phospho-D-glycerate hydro-lyase (phosphoenolpyruvate-forming) (EC 4.2.1.11), encoded by ATYo_0_1G66420.
- H2O, water + Phosphoenolpyruvate -> 2-Phosphoglycerate in the chloroplast. 2-phospho-D-glycerate hydro-lyase (phosphoenolpyruvate-forming) (reversible) (EC 4.2.1.11), encoded by ATYo_0_1G66420.
- 2-Phosphoglycerate -> 3-Phosphoglycerate in the chloroplast. D-phosphoglycerate 2,3-phosphomutase (EC 5.4.2.11), encoded by ATYo_0_1G30790.
- 3-Phosphoglycerate -> 2-Phosphoglycerate in the chloroplast. D-phosphoglycerate 2,3-phosphomutase (reversible) (EC 5.4.2.11), encoded by ATYo_0_1G70230.
- 2-Phosphoglycerate -> 3-Phosphoglycerate in the chloroplast. D-phosphoglycerate 2,3-phosphomutase (EC 5.4.2.11), encoded by ATYo_0_1G70230.

Genes: ATYo_0_1G39180, ATYo_0_3G32130, ATYo_0_5G51760, ATYo_0_1G66420, ATYo_0_2G21980, ATYo_0_5G60240, ATYo_0_3G49160, ATYo_0_2G20830, ATYo_0_1G25310, ATYo_0_1G71650, ATYo_0_2G10100, ATYo_0_2G21000, ATYo_0_4G46330, ATYo_0_1G51650, ATYo_0_3G21610, ATYo_0_1G30790, ATYo_0_1G70230, ATYo_0_4G31890